# O-Antigen nucleotide sugar biosynthesis - Arthrobacter sp. PAMC25284
KEGG pathway artc00541
Organism: Arthrobacter sp. PAMC25284 (Prokaryotes > Bacteria > Actinomycetota > Arthrobacter)
Genes are placed on KEGG's reference pathway by orthology. The organism may not use every step.
Only part of this genome's gene assignments is listed here.
Class: Metabolism > Glycan biosynthesis and metabolism

Reactions:
D-Glucose 1-phosphate => dTDP-glucose. dTTP + D-Glucose 1-phosphate <=> Diphosphate + dTDP-glucose (R02328, EC 2.7.7.24). Catalysed by glucose-1-phosphate thymidylyltransferase: rfbA (KY499_16940).
UDP-N-acetyl-alpha-D-glucosamine <=> UDP-N-acetyl-D-mannosamine (R00420, EC 5.1.3.14). Catalysed by UDP-N-acetylglucosamine 2-epimerase (non-hydrolysing): wecB (KY499_00365).
D-Glucose 1-phosphate <=> UDP-glucose. UTP + D-Glucose 1-phosphate <=> Diphosphate + UDP-glucose (R00289, EC 2.7.7.9). Catalysed by UTP--glucose-1-phosphate uridylyltransferase: galU (KY499_14700), galU (KY499_15980).
N-Acetyl-alpha-D-glucosamine 1-phosphate => UDP-N-acetyl-alpha-D-glucosamine. UTP + N-Acetyl-alpha-D-glucosamine 1-phosphate <=> Diphosphate + UDP-N-acetyl-alpha-D-glucosamine (R00416, EC 2.7.7.23). Catalysed by bifunctional UDP-N-acetylglucosamine pyrophosphorylase / glucosamine-1-phosphate N-acetyltransferase: glmU (KY499_06685).

Modules complete in this genome:
dTDP-L-Rha biosynthesis, Glc-1P => dTDP-L-Rha (M00793)
UDP-ManNAcA biosynthesis, UDP-GlcNAc => UDP-ManNAcA (M01014)
